Unassigned in Staphylococcus aureus M1374
Subsystem of AGORA2 Staphylococcus aureus M1374, a genome-scale metabolic model of Staphylococcus aureus M1374, version 2.01. It holds 5 reactions and 4 genes.

1. Propanoate:CoA ligase (AMP-forming) irreversible
   ATP + H+ + Propionate -> Propinol adenylate + Diphosphate  (cytosol)
   Genes: WWO_RS12155

2. Propinol Adenylate:Coa Ligase (AMP-Forming) Ec:6.2.1.17 Ec:6.2.1.1
   Propinol adenylate + CoA <-> AMP + H+ + Propanoyl-CoA  (cytosol)
   Genes: WWO_RS12155

3. ATP:(R)-Glycerate 3-Phosphotransferase Ec:2.7.1.31
   ATP + D-glycerate -> 3-Phospho-D-glycerate + ADP + H+  (cytosol)
   Genes: WWO_RS15940 or WWO_RS07515

4. Isocitrate:NADP+ Oxidoreductase (Decarboxylating) Ec:1.1.1.42
   Isocitrate + NADP+ <-> oxalatosuccinate(3-) + H+ + NADPH  (cytosol)
   Genes: WWO_RS11965

5. Oxalosuccinate:NADP+ Oxidoreductase (Decarboxylating) Ec:1.1.1.42
   oxalatosuccinate(3-) + H+ -> 2-Oxoglutarate + CO2  (cytosol)
   Genes: WWO_RS11965

Genes: WWO_RS11965, WWO_RS12155, WWO_RS15940, WWO_RS07515